AGORA2 Acinetobacter baumannii Naval 17: Biotin metabolism
Organism: Acinetobacter baumannii Naval 17
15 reactions and 8 genes.

1. 8-amino-7-oxononanoate synthase (AOXSr), EC 2.3.1.47
   L-alanine + H+ + Pimeloyl-CoA ⇌ 8-Amino-7-oxononanoate + CO2 + CoA  (cytosol)

2. adenosylmethionine-8-amino-7-oxononanoate transaminase (AMAOTr), EC 2.6.1.62
   8-Amino-7-oxononanoate + S-Adenosyl-L-methionine ⇌ S-Adenosyl-4-methylthio-2-oxobutanoate + 7,8-Diaminononanoate  (cytosol)
   Genes: 903896.3.2002.peg

3. dethiobiotin synthase (DBTS), EC 6.3.3.3
   ATP + CO2 + 7,8-Diaminononanoate → ADP + Dethiobiotin + 3 H+ + phosphate  (cytosol)
   Genes: 903896.3.2005.peg

4. Biotin synthase (BTS4), EC 2.8.1.6
   S-Adenosyl-L-methionine + Dethiobiotin + Sulfur → Biotin + 5-Deoxyadenosine + H+ + L-methionine  (cytosol)
   Genes: 903896.3.3537.peg

5. biotin-carboxyl-carrier-protein:carbon-dioxide ligase (ADP-forming) (BTNCLi)
   Holocarboxylase (biotin covalent bound to Lys residue of apoC) + ATP + Bicarbonate → ADP + Carboxybiotin-carboxyl-carrier protein + H+ + phosphate  (cytosol)
   Genes: (ACINNAV7_RS20705 or ACINNAV7_RS17555) and unknown genes and (ACINNAV7_RS20705 or ACINNAV7_RS17560)

6. Malonyl-CoA methyltransferase BioC (MALCOAMT), EC 2.1.1.197
   S-Adenosyl-L-methionine + Malonyl-CoA → S-Adenosyl-L-homocysteine + Malonyl-CoA methyl ester  (cytosol)

7. Malonyl-CoA condensation catalyzed by FabH (MALCOACD)
   H+ + Malonyl-[acyl-carrier protein] + Malonyl-CoA methyl ester → 3-ketoglutaryl-ACP methyl ester + CO2 + CoA  (cytosol)

8. 3-ketoacyl-ACP-reductase (FabG) (3OAACPR1)
   3-ketoglutaryl-ACP methyl ester + H+ + NADPH → 3-hydroxyglutaryl-ACP methyl ester + NADP+  (cytosol)

9. 3-hydroxyacyl-ACP-dehydratase (FabZ) (3HACPR1)
   3-hydroxyglutaryl-ACP methyl ester → Enoylglutaryl-ACP methyl ester + H2O  (cytosol)

10. Enoyl-ACP-reductase (FabI) (EACPR1)
   Enoylglutaryl-ACP methyl ester + H+ + NADPH → Glutaryl-ACP methyl ester + NADP+  (cytosol)

11. Glutaryl-ACP condensation catalyzed by FabB or FabF (GACPCD)
   Glutaryl-ACP methyl ester + H+ + Malonyl-[acyl-carrier protein] → 3-ketopimeloyl-ACP methyl ester + acyl carrier protein + CO2  (cytosol)

12. 3-ketoacyl-ACP-reductase (FabG) (3OAACPR2)
   3-ketopimeloyl-ACP methyl ester + H+ + NADPH → 3-hydroxypimeloyl-ACP methyl ester + NADP+  (cytosol)

13. 3-hydroxyacyl-ACP-dehydratase (FabZ) (3HACPR2)
   3-hydroxypimeloyl-ACP methyl ester → Enoylpimeloyl-ACP methyl ester + H2O  (cytosol)

14. Enoyl-ACP-reductase (FabI) (EACPR2)
   Enoylpimeloyl-ACP methyl ester + H+ + NADPH → NADP+ + Pimeloyl-ACP methyl ester  (cytosol)

15. Cleavage of ester from pimeloyl-ACP methyl ester (BioH) (PMACPME), EC 3.1.1.85
   H2O + Pimeloyl-ACP methyl ester → H+ + methanol + Pimeloyl-ACP  (cytosol)
   Genes: 903896.3.1360_4.peg or 903896.3.2001_6.peg

Genes: 903896.3.2002.peg, ACINNAV7_RS20705, ACINNAV7_RS17555, ACINNAV7_RS17560, 903896.3.3537.peg, 903896.3.2005.peg, 903896.3.1360_4.peg, 903896.3.2001_6.peg